agita_genomic (mishakula-group/Dechloromonas_agitata_GSM): 8-amino-7-oxononanoate biosynthesis I
Organism: an organism or community that the file does not name
50 reactions and 12 genes.

1. (3R)-3-Hydroxybutanoyl-[acyl-carrier-protein] hydro-lyase (3HAD40_1), EC 4.2.1.59, 4.2.1.58, 4.2.1.60, 4.2.1.61
   (R)-3-Hydroxybutanoyl-[acyl-carrier protein]-c0 -> H2O-c0 + But-2-enoyl-[acyl-carrier protein]-c0  (cytosol)
   Genes: NZ_KI912532_1_2838980_2838549
   KEGG R04428; MetaNetX MNXR94886

2. Butyryl-[acyl-carrier protein]:malonyl-CoA C-acyltransferase(decarboxylating, oxoacyl- and enoyl-reducing) (rxn05322_c0), EC 1.3.1.9
   H+-c0 + NADH-c0 + But-2-enoyl-[acyl-carrier protein]-c0 -> NAD-c0 + Butyryl-ACP  (cytosol)
   Genes: NZ_KI912532_1_1936474_1935722 or NZ_KI912532_1_2278586_2280244 or NZ_KI912532_1_2784610_2785392 or NZ_KI912532_1_3248902_3250452 or NZ_KI912532_1_615450_613840
   KEGG R04429; MetaNetX MNXR108883

3. butyryl-[acyl-carrier protein]:malonyl-[acyl-carrier-protein] C-acyltransferase (decarboxylating) (rxn05346_c0), EC 2.3.1.179, 2.3.1.41
   H+-c0 + Butyryl-ACP + Malonyl-acyl-carrierprotein--c0 -> CO2-c0 + 3-Oxohexanoyl-[acp]-c0 + ACP-c0  (cytosol)
   Genes: NZ_KI912532_1_2278586_2280244 or NZ_KI912532_1_2698540_2699496 or NZ_KI912532_1_2701574_2702806 or NZ_KI912532_1_3248902_3250452 or NZ_KI912532_1_615450_613840 or NZ_KI912532_1_937636_936392
   KEGG R04952; MetaNetX MNXR109245

4. (3R)-3-Hydroxyhexanoyl-[acyl-carrier-protein]:NADP+ oxidoreductase (3OAR60), EC 1.1.1.100
   NADP-c0 + D-3-Hydroxyhexanoyl-[acp]-c0 <-> H+-c0 + NADPH-c0 + 3-Oxohexanoyl-[acp]-c0  (cytosol)
   Genes: NZ_KI912532_1_1567951_1567211 or NZ_KI912532_1_2278586_2280244 or NZ_KI912532_1_2700445_2701182 or NZ_KI912532_1_3248902_3250452 or NZ_KI912532_1_615450_613840
   KEGG R04953; MetaNetX MNXR94952

5. 6-Carboxyhexanoyl-CoA:L-alanine C-carboxyhexanoyltransferase (decarboxylating) (AOXSr), EC 2.3.1.47
   H+-c0 + L-Alanine-c0 + Pimeloyl-CoA-c0 -> CO2-c0 + CoA-c0 + 8-Amino-7-oxononanoate-c0  (cytosol)
   Genes: NZ_KI912532_1_2207186_2206092
   KEGG R03210; MetaNetX MNXR95854

6. Tetradecanoyl-[acyl-carrier protein]:malonyl-CoA C-acyltransferase(decarboxylating, oxoacyl- and enoyl-reducing) (rxn05323_c0), EC 1.3.1.9
   H+-c0 + NADH-c0 + (2E)-Tetradecenoyl-[acp]-c0 -> NAD-c0 + Myristoyl-ACP  (cytosol)
   Genes: NZ_KI912532_1_1936474_1935722 or NZ_KI912532_1_2278586_2280244 or NZ_KI912532_1_2784610_2785392 or NZ_KI912532_1_3248902_3250452 or NZ_KI912532_1_615450_613840
   KEGG R04966; MetaNetX MNXR109255

7. Tetradecanoyl-[acyl-carrier protein]:malonyl-[acyl-carrier-protein] C-acyltransferase (decarboxylating) (rxn05344_c0), EC 2.3.1.179, 2.3.1.41
   H+-c0 + Myristoyl-ACP + Malonyl-acyl-carrierprotein--c0 -> CO2-c0 + 3-oxohexadecanoyl-acp-c0 + ACP-c0  (cytosol)
   Genes: NZ_KI912532_1_2278586_2280244 or NZ_KI912532_1_2698540_2699496 or NZ_KI912532_1_2701574_2702806 or NZ_KI912532_1_3248902_3250452 or NZ_KI912532_1_615450_613840 or NZ_KI912532_1_937636_936392
   KEGG R04968; MetaNetX MNXR109257

8. (3R)-3-Hydroxypalmitoyl-[acyl-carrier-protein]:NADP+ oxidoreductase (3OAR160), EC 1.1.1.100
   NADP-c0 + R-3-hydroxypalmitoyl-acyl-carrierprotein--c0 <-> H+-c0 + NADPH-c0 + 3-oxohexadecanoyl-acp-c0  (cytosol)
   Genes: NZ_KI912532_1_1567951_1567211 or NZ_KI912532_1_2278586_2280244 or NZ_KI912532_1_2700445_2701182 or NZ_KI912532_1_3248902_3250452 or NZ_KI912532_1_615450_613840
   KEGG R04543; MetaNetX MNXR94946

9. Dodecanoyl-[acyl-carrier protein]:malonyl-CoA C-acyltransferase(decarboxylating, oxoacyl- and enoyl-reducing) (rxn05324_c0), EC 1.3.1.9
   H+-c0 + NADH-c0 + (2E)-Dodecenoyl-[acp]-c0 -> NAD-c0 + Dodecanoyl-ACP  (cytosol)
   Genes: NZ_KI912532_1_1936474_1935722 or NZ_KI912532_1_2278586_2280244 or NZ_KI912532_1_2784610_2785392 or NZ_KI912532_1_3248902_3250452 or NZ_KI912532_1_615450_613840
   KEGG R04724; MetaNetX MNXR109080

10. dodecanoyl-[acyl-carrier-protein]:malonyl-[acyl-carrier-protein] C-acyltransferase (decarboxylating) (rxn05345_c0), EC 2.3.1.179, 2.3.1.41
   H+-c0 + Dodecanoyl-ACP + Malonyl-acyl-carrierprotein--c0 -> CO2-c0 + 3-oxotetradecanoyl-acp-c0 + ACP-c0  (cytosol)
   Genes: NZ_KI912532_1_2278586_2280244 or NZ_KI912532_1_2698540_2699496 or NZ_KI912532_1_2701574_2702806 or NZ_KI912532_1_3248902_3250452 or NZ_KI912532_1_615450_613840 or NZ_KI912532_1_937636_936392
   KEGG R04726; MetaNetX MNXR109082

11. (3R)-3-Hydroxytetradecanoyl-[acyl-carrier-protein]:NADP+ oxidoreductase (3OAR140), EC 1.1.1.100
   NADP-c0 + (R)-3-Hydroxytetradecanoyl-[acyl-carrier-protein]-c0 <-> H+-c0 + NADPH-c0 + 3-oxotetradecanoyl-acp-c0  (cytosol)
   Genes: NZ_KI912532_1_1567951_1567211 or NZ_KI912532_1_2278586_2280244 or NZ_KI912532_1_2700445_2701182 or NZ_KI912532_1_3248902_3250452 or NZ_KI912532_1_615450_613840
   KEGG R04566; MetaNetX MNXR94944

12. Octanoyl-[acyl-carrier protein]:malonyl-CoA C-acyltransferase(decarboxylating, oxoacyl- and enoyl-reducing) (rxn05325_c0), EC 1.3.1.9
   H+-c0 + NADH-c0 + (2E)-Octenoyl-[acp]-c0 -> NAD-c0 + Octanoyl-ACP  (cytosol)
   Genes: NZ_KI912532_1_1936474_1935722 or NZ_KI912532_1_2278586_2280244 or NZ_KI912532_1_2784610_2785392 or NZ_KI912532_1_3248902_3250452 or NZ_KI912532_1_615450_613840
   KEGG R04958; MetaNetX MNXR109249

13. Octanoyl-[acyl-carrier protein]:malonyl-[acyl-carrier-protein] C-acyltransferase (decarboxylating) (rxn05343_c0), EC 2.3.1.179, 2.3.1.41
   H+-c0 + Octanoyl-ACP + Malonyl-acyl-carrierprotein--c0 -> CO2-c0 + 3-oxodecanoyl-acp-c0 + ACP-c0  (cytosol)
   Genes: NZ_KI912532_1_2278586_2280244 or NZ_KI912532_1_2698540_2699496 or NZ_KI912532_1_2701574_2702806 or NZ_KI912532_1_3248902_3250452 or NZ_KI912532_1_615450_613840 or NZ_KI912532_1_937636_936392
   KEGG R04960; MetaNetX MNXR109251

14. (3R)-3-Hydroxydecanoyl-[acyl-carrier-protein]:NADP+ oxidoreductase (3OAR100), EC 1.1.1.100
   H+-c0 + NADPH-c0 + 3-oxodecanoyl-acp-c0 -> NADP-c0 + (R)-3-Hydroxydecanoyl-[acyl-carrier protein]-c0  (cytosol)
   Genes: NZ_KI912532_1_1567951_1567211 or NZ_KI912532_1_2278586_2280244 or NZ_KI912532_1_2700445_2701182 or NZ_KI912532_1_3248902_3250452 or NZ_KI912532_1_615450_613840
   KEGG R04534; MetaNetX MNXR94941

15. (3R)-3-Hydroxybutanoyl-[acyl-carrier-protein] hydro-lyase (3HAD100), EC 2.3.1.86
   (R)-3-Hydroxydecanoyl-[acyl-carrier protein]-c0 <-> H2O-c0 + (2E)-Decenoyl-[acp]-c0  (cytosol)
   Genes: NZ_KI912532_1_2278586_2280244 or NZ_KI912532_1_2838980_2838549 or NZ_KI912532_1_3248902_3250452 or NZ_KI912532_1_615450_613840
   KEGG R04535; MetaNetX MNXR94876

16. (3R)-3-Hydroxybutanoyl-[acyl-carrier-protein] hydro-lyase (3HAD60), EC 2.3.1.86
   D-3-Hydroxyhexanoyl-[acp]-c0 <-> H2O-c0 + (2E)-Hexenoyl-[acp]-c0  (cytosol)
   Genes: NZ_KI912532_1_2278586_2280244 or NZ_KI912532_1_2838980_2838549 or NZ_KI912532_1_3248902_3250452 or NZ_KI912532_1_615450_613840
   KEGG R04954; MetaNetX MNXR94887

17. (3R)-3-Hydroxypalmitoyl-[acyl-carrier-protein] hydro-lyase (3HAD160), EC 2.3.1.86
   R-3-hydroxypalmitoyl-acyl-carrierprotein--c0 <-> H2O-c0 + (2E)-Hexadecenoyl-[acp]-c0  (cytosol)
   Genes: NZ_KI912532_1_2278586_2280244 or NZ_KI912532_1_2838980_2838549 or NZ_KI912532_1_3248902_3250452 or NZ_KI912532_1_615450_613840
   KEGG R04544; MetaNetX MNXR94881

18. (3R)-3-Hydroxypalmitoyl-[acyl-carrier-protein] hydro-lyase (3HAD140), EC 2.3.1.86
   (R)-3-Hydroxytetradecanoyl-[acyl-carrier-protein]-c0 <-> H2O-c0 + (2E)-Tetradecenoyl-[acp]-c0  (cytosol)
   Genes: NZ_KI912532_1_2278586_2280244 or NZ_KI912532_1_2838980_2838549 or NZ_KI912532_1_3248902_3250452 or NZ_KI912532_1_615450_613840
   KEGG R04568; MetaNetX MNXR94879

19. (3R)-3-Hydroxypalmitoyl-[acyl-carrier protein] hydro-lyase (rxn06698_c0), EC 4.2.1.59, 4.2.1.58, 4.2.1.60, 4.2.1.61
   R-3-hydroxypalmitoyl-acyl-carrierprotein--c0 <-> H2O-c0 + 2-Hexadecenoyl-[acyl-carrier protein]  (cytosol)
   Genes: NZ_KI912532_1_2838980_2838549

20. 3-hydroxyacyl-[acyl-carrier-protein] dehydratase (n-C4:0) (rxn07981_c0), EC 4.2.1.59, 4.2.1.58, 4.2.1.60, 4.2.1.61
   (R)-3-Hydroxyacyl-[acyl-carrier protein]-c0 <-> H2O-c0 + But-2-enoyl-[acyl-carrier protein]-c0  (cytosol)
   Genes: NZ_KI912532_1_2838980_2838549

21. trans hexadecenoyl-[acp] reductase (rxn08392_c0), EC 1.3.1.9
   H+-c0 + NADH-c0 + (2E)-Hexadecenoyl-[acp]-c0 -> NAD-c0 + Palmitoyl-ACP  (cytosol)
   Genes: NZ_KI912532_1_1936474_1935722 or NZ_KI912532_1_2784610_2785392 Closed in the default model.

22. 3-oxoacyl-[acyl-carrier-protein] synthase (n-C18:0) (rxn08001_c0), EC 2.3.1.179, 2.3.1.41
   H+-c0 + Malonyl-acyl-carrierprotein--c0 + Palmitoyl-ACP -> CO2-c0 + ACP-c0 + 3-Oxooctadecanoyl-[acyl-carrier protein]-c0  (cytosol)
   Genes: NZ_KI912532_1_2701574_2702806 or NZ_KI912532_1_937636_936392

23. 3-oxoacyl-[acyl-carrier-protein] reductase (n-C18:0) (rxn07992_c0), EC 1.1.1.100
   H+-c0 + NADPH-c0 + 3-Oxooctadecanoyl-[acyl-carrier protein]-c0 <-> NADP-c0 + R-3-Hydroxyoctadecanoyl-acyl-carrierprotein--c0  (cytosol)
   Genes: NZ_KI912532_1_1567951_1567211 or NZ_KI912532_1_2700445_2701182

24. (3R)-3-Hydroxybutanoyl-[acyl-carrier protein]:NADP+ oxidoreductase (3OAR40_1), EC 1.1.1.100
   NADP-c0 + (R)-3-Hydroxybutanoyl-[acyl-carrier protein]-c0 <-> H+-c0 + NADPH-c0 + Acetoacetyl-ACP-c0  (cytosol)
   Genes: NZ_KI912532_1_1567951_1567211 or NZ_KI912532_1_2278586_2280244 or NZ_KI912532_1_2700445_2701182 or NZ_KI912532_1_3248902_3250452 or NZ_KI912532_1_615450_613840
   KEGG R04533; MetaNetX MNXR94951

25. Hexanoyl-[acyl-carrier protein]:malonyl-CoA C-acyltransferase(decarboxylating, oxoacyl- and enoyl-reducing) (rxn05326_c0), EC 1.3.1.9
   H+-c0 + NADH-c0 + (2E)-Hexenoyl-[acp]-c0 -> NAD-c0 + Hexanoyl-ACP  (cytosol)
   Genes: NZ_KI912532_1_1936474_1935722 or NZ_KI912532_1_2278586_2280244 or NZ_KI912532_1_2784610_2785392 or NZ_KI912532_1_3248902_3250452 or NZ_KI912532_1_615450_613840
   KEGG R04955; MetaNetX MNXR109246

26. hexanoyl-[acyl-carrier protein]:malonyl-[acyl-carrier-protein] C-acyltransferase (decarboxylating) (rxn05350_c0), EC 2.3.1.179, 2.3.1.41
   H+-c0 + Hexanoyl-ACP + Malonyl-acyl-carrierprotein--c0 -> CO2-c0 + 3-oxooctanoyl-acp-c0 + ACP-c0  (cytosol)
   Genes: NZ_KI912532_1_2278586_2280244 or NZ_KI912532_1_2698540_2699496 or NZ_KI912532_1_2701574_2702806 or NZ_KI912532_1_3248902_3250452 or NZ_KI912532_1_615450_613840 or NZ_KI912532_1_937636_936392
   KEGG R04957; MetaNetX MNXR109248

27. (3R)-3-Hydroxyoctanoyl-[acyl-carrier-protein]:NADP+ oxidoreductase (3OAR80), EC 1.1.1.100
   NADP-c0 + (R)-3-Hydroxyoctanoyl-[acyl-carrier protein]-c0 <-> H+-c0 + NADPH-c0 + 3-oxooctanoyl-acp-c0  (cytosol)
   Genes: NZ_KI912532_1_1567951_1567211 or NZ_KI912532_1_2278586_2280244 or NZ_KI912532_1_2700445_2701182 or NZ_KI912532_1_3248902_3250452 or NZ_KI912532_1_615450_613840
   KEGG R04536; MetaNetX MNXR94953

28. Decanoyl-[acyl-carrier protein]:malonyl-CoA C-acyltransferase(decarboxylating, oxoacyl- and enoyl-reducing) (rxn05327_c0), EC 1.3.1.9
   H+-c0 + NADH-c0 + (2E)-Decenoyl-[acp]-c0 -> NAD-c0 + Decanoyl-ACP  (cytosol)
   Genes: NZ_KI912532_1_1936474_1935722 or NZ_KI912532_1_2278586_2280244 or NZ_KI912532_1_2784610_2785392 or NZ_KI912532_1_3248902_3250452 or NZ_KI912532_1_615450_613840
   KEGG R04961; MetaNetX MNXR109252

29. Decanoyl-[acyl-carrier protein]:malonyl-[acyl-carrier-protein] C-acyltransferase (decarboxylating) (rxn05348_c0), EC 2.3.1.179, 2.3.1.41
   H+-c0 + Decanoyl-ACP + Malonyl-acyl-carrierprotein--c0 -> CO2-c0 + 3-oxododecanoyl-acp-c0 + ACP-c0  (cytosol)
   Genes: NZ_KI912532_1_2278586_2280244 or NZ_KI912532_1_2698540_2699496 or NZ_KI912532_1_2701574_2702806 or NZ_KI912532_1_3248902_3250452 or NZ_KI912532_1_615450_613840 or NZ_KI912532_1_937636_936392
   KEGG R04963; MetaNetX MNXR109254

30. (3R)-3-Hydroxydodecanoyl-[acyl-carrier-protein]:NADP+ oxidoreductase (3OAR120), EC 1.1.1.100
   NADP-c0 + D-3-Hydroxydodecanoyl-[acp]-c0 <-> H+-c0 + NADPH-c0 + 3-oxododecanoyl-acp-c0  (cytosol)
   Genes: NZ_KI912532_1_1567951_1567211 or NZ_KI912532_1_2278586_2280244 or NZ_KI912532_1_2700445_2701182 or NZ_KI912532_1_3248902_3250452 or NZ_KI912532_1_615450_613840
   KEGG R04964; MetaNetX MNXR94942

31. Acyl-[acyl-carrier-protein]:malonyl-[acyl-carrier-protein] C-acyltransferase (decarboxylating) (KAS14), EC 2.3.1.179, 2.3.1.41
   H+-c0 + Malonyl-acyl-carrierprotein--c0 + Acetyl-ACP-c0 -> CO2-c0 + Acetoacetyl-ACP-c0 + ACP-c0  (cytosol)
   Genes: NZ_KI912532_1_2278586_2280244 or NZ_KI912532_1_2698540_2699496 or NZ_KI912532_1_2701574_2702806 or NZ_KI912532_1_3248902_3250452 or NZ_KI912532_1_615450_613840 or NZ_KI912532_1_937636_936392
   KEGG R04355; MetaNetX MNXR100912

32. rxn07579 (rxn07579_c0), EC 1.3.1.9
   H+-c0 + NADH-c0 + (2E)-Octadecenoyl-[acp]-c0 -> NAD-c0 + Stearoyl-[acyl-carrier protein]  (cytosol)
   Genes: NZ_KI912532_1_1936474_1935722 or NZ_KI912532_1_2784610_2785392
   KEGG R07765; MetaNetX MNXR111353

33. enoyl-[acyl-carrier-protein] reductase (NADH) (n-C12:1) (rxn08386_c0), EC 1.3.1.9
   H+-c0 + NADH-c0 + trans-3-cis-5-dodecenoyl-[acyl-carrier protein]-c0 <-> NAD-c0 + cis-dodec-5-enoyl-[acyl-carrier protein]  (cytosol)
   Genes: NZ_KI912532_1_1936474_1935722 or NZ_KI912532_1_2784610_2785392

34. 3-oxoacyl-[acyl-carrier-protein] synthase (n-C14:1) (rxn07998_c0), EC 2.3.1.179, 2.3.1.41
   H+-c0 + Malonyl-acyl-carrierprotein--c0 + cis-dodec-5-enoyl-[acyl-carrier protein] -> CO2-c0 + ACP-c0 + 3-oxo-cis-myristol-7-eoyl-[acyl-carrier protein]-c0  (cytosol)
   Genes: NZ_KI912532_1_2701574_2702806 or NZ_KI912532_1_937636_936392

35. 3-oxoacyl-[acyl-carrier-protein] reductase (n-C14:1) (rxn07989_c0), EC 1.1.1.100
   H+-c0 + NADPH-c0 + 3-oxo-cis-myristol-7-eoyl-[acyl-carrier protein]-c0 <-> NADP-c0 + (R)-3-hydroxy-cis-myristol-7-eoyl-[acyl-carrier protein]-c0  (cytosol)
   Genes: NZ_KI912532_1_1567951_1567211 or NZ_KI912532_1_2700445_2701182

36. 3-hydroxyacyl-[acyl-carrier-protein] dehydratase (n-C14:1) (rxn07977_c0), EC 4.2.1.59, 4.2.1.58, 4.2.1.60, 4.2.1.61
   (R)-3-hydroxy-cis-myristol-7-eoyl-[acyl-carrier protein]-c0 -> H2O-c0 + trans-3-cis-7-myristoleoyl-[acyl-carrier protein]-c0  (cytosol)
   Genes: NZ_KI912532_1_2838980_2838549

37. enoyl-[acyl-carrier-protein] reductase (NADH) (n-C14:1) (rxn08390_c0), EC 1.3.1.9
   H+-c0 + NADH-c0 + trans-3-cis-7-myristoleoyl-[acyl-carrier protein]-c0 <-> NAD-c0 + Tetradecenoyl-ACP  (cytosol)
   Genes: NZ_KI912532_1_1936474_1935722 or NZ_KI912532_1_2784610_2785392

38. 3-oxoacyl-[acyl-carrier-protein] synthase (n-C16:1) (rxn08000_c0), EC 2.3.1.179, 2.3.1.41
   H+-c0 + Malonyl-acyl-carrierprotein--c0 + Tetradecenoyl-ACP -> CO2-c0 + ACP-c0 + 3-oxo-cis-palm-9-eoyl-[acyl-carrier protein]-c0  (cytosol)
   Genes: NZ_KI912532_1_2701574_2702806 or NZ_KI912532_1_937636_936392

39. 3-oxoacyl-[acyl-carrier-protein] reductase (n-C16:1) (rxn07991_c0), EC 1.1.1.100
   H+-c0 + NADPH-c0 + 3-oxo-cis-palm-9-eoyl-[acyl-carrier protein]-c0 <-> NADP-c0 + (R)-3-hydroxy-cis-palm-9-eoyl-[acyl-carrier protein]-c0  (cytosol)
   Genes: NZ_KI912532_1_1567951_1567211 or NZ_KI912532_1_2700445_2701182

40. 3-hydroxyacyl-[acyl-carrier-protein] dehydratase (n-C16:1) (rxn07978_c0), EC 4.2.1.59, 4.2.1.58, 4.2.1.60, 4.2.1.61
   (R)-3-hydroxy-cis-palm-9-eoyl-[acyl-carrier protein]-c0 -> H2O-c0 + trans-3-cis-9-palmitoleoyl-[acyl-carrier protein]-c0  (cytosol)
   Genes: NZ_KI912532_1_2838980_2838549

41. enoyl-[acyl-carrier-protein] reductase (NADH) (n-C16:1) (rxn08394_c0), EC 1.3.1.9
   H+-c0 + NADH-c0 + trans-3-cis-9-palmitoleoyl-[acyl-carrier protein]-c0 <-> NAD-c0 + Hexadecenoyl-ACP  (cytosol)
   Genes: NZ_KI912532_1_1936474_1935722 or NZ_KI912532_1_2784610_2785392

42. 3-oxoacyl-[acyl-carrier-protein] synthase (n-C18:1) (rxn08002_c0), EC 2.3.1.179, 2.3.1.41
   H+-c0 + Malonyl-acyl-carrierprotein--c0 + Hexadecenoyl-ACP -> CO2-c0 + ACP-c0 + 3-oxo-cis-vacc-11-enoyl-[acyl-carrier protein]-c0  (cytosol)
   Genes: NZ_KI912532_1_2701574_2702806 or NZ_KI912532_1_937636_936392

43. 3-oxoacyl-[acyl-carrier-protein] reductase (n-C18:1) (rxn07993_c0), EC 1.1.1.100
   H+-c0 + NADPH-c0 + 3-oxo-cis-vacc-11-enoyl-[acyl-carrier protein]-c0 <-> NADP-c0 + (R)-3-hydroxy-cis-vacc-11-enoyl-[acyl-carrier protein]-c0  (cytosol)
   Genes: NZ_KI912532_1_1567951_1567211 or NZ_KI912532_1_2700445_2701182

44. 3-hydroxyacyl-[acyl-carrier-protein] dehydratase (n-C18:1) (rxn07980_c0), EC 4.2.1.59, 4.2.1.58, 4.2.1.60, 4.2.1.61
   (R)-3-hydroxy-cis-vacc-11-enoyl-[acyl-carrier protein]-c0 -> H2O-c0 + trans-3-cis-11-vacceoyl-[acyl-carrier protein]-c0  (cytosol)
   Genes: NZ_KI912532_1_2838980_2838549

45. enoyl-[acyl-carrier-protein] reductase (NADH) (n-C18:1) (rxn08398_c0), EC 1.3.1.9
   H+-c0 + NADH-c0 + trans-3-cis-11-vacceoyl-[acyl-carrier protein]-c0 <-> NAD-c0 + Octadecenoyl-ACP  (cytosol)
   Genes: NZ_KI912532_1_1936474_1935722 or NZ_KI912532_1_2784610_2785392

46. 3-oxoacyl-[acyl-carrier-protein] reductase (n-C12:1) (rxn07987_c0), EC 1.1.1.100
   H+-c0 + NADPH-c0 + 3-oxo-cis-dodec-5-enoyl-[acyl-carrier protein]-c0 <-> NADP-c0 + (R)-3-hydroxy-cis-dodec-5-enoyl-[acyl-carrier protein]-c0  (cytosol)
   Genes: NZ_KI912532_1_1567951_1567211 or NZ_KI912532_1_2700445_2701182

47. 3-hydroxyacyl-[acyl-carrier-protein] dehydratase (n-C12:1) (rxn07976_c0), EC 4.2.1.59, 4.2.1.58, 4.2.1.60, 4.2.1.61
   (R)-3-hydroxy-cis-dodec-5-enoyl-[acyl-carrier protein]-c0 -> H2O-c0 + trans-3-cis-5-dodecenoyl-[acyl-carrier protein]-c0  (cytosol)
   Genes: NZ_KI912532_1_2838980_2838549

48. 3-oxoacyl-[acyl-carrier-protein] synthase (n-C12:1) (rxn07997_c0), EC 2.3.1.179, 2.3.1.41
   H+-c0 + Malonyl-acyl-carrierprotein--c0 + cis-dec-3-enoyl-[acyl-carrier protein] -> CO2-c0 + ACP-c0 + 3-oxo-cis-dodec-5-enoyl-[acyl-carrier protein]-c0  (cytosol)
   Genes: NZ_KI912532_1_2701574_2702806 or NZ_KI912532_1_937636_936392

49. MALONYL-ACPDECARBOX-RXN (rxn27984_c0), EC 2.3.1.179, 2.3.1.41
   H+-c0 + Malonyl-acyl-carrierprotein--c0 -> CO2-c0 + Acetyl-ACP-c0  (cytosol)
   Genes: NZ_KI912532_1_2701574_2702806 or NZ_KI912532_1_937636_936392

50. (3R)-3-Hydroxybutanoyl-[acyl-carrier-protein] hydro-lyase (3HAD80), EC 2.3.1.86
   (R)-3-Hydroxyoctanoyl-[acyl-carrier protein]-c0 -> H2O-c0 + (2E)-Octenoyl-[acp]-c0  (cytosol)
   Genes: NZ_KI912532_1_2278586_2280244 or NZ_KI912532_1_2838980_2838549 or NZ_KI912532_1_3248902_3250452 or NZ_KI912532_1_615450_613840
   KEGG R04537; MetaNetX MNXR94888